Fatty acid synthesis in an organism or community that the file does not name
Subsystem of SRR9206395.asm1 (Gibbons-Lab/2021_microbiome_course_data), a genome-scale metabolic model of an organism or community that the file does not name. It holds 4 reactions and 7 genes.
The model file names no subsystems; reactions are grouped by the subsystem or pathway that their identifiers have in BiGG, VMH, KEGG or MetaCyc, so a group may be only a fragment of its pathway.

1. Fatty acid biosynthesis (n-C14:1)
   Dodecanoyl-ACP (n-C12:0ACP) + 2 H+ + Malonyl-[acyl-carrier protein] + NADPH => Acyl carrier protein + CO2 + H2O + NADP+ + Cis-tetradec-7-enoyl-[acyl-carrier protein] (n-C14:1)  (cytosol)
   Genes: (k141_17_124 and k141_28_49 and k141_39_401 and k141_39_408) or (k141_17_124 and k141_28_49 and k141_39_408 and k141_62_27)

2. B-ketoacyl synthetase (octadecanoate), EC 2.3.1.41
   Acetyl-CoA + 23 H+ + 8 Malonyl CoA + 16 NADPH => 8 CO2 + 9 CoA + 7 H2O + 16 NADP+ + Octadecanoate (n-C18:0)  (cytosol)
   Genes: (k141_17_124 and k141_39_408 and k141_57_68 and k141_62_27) or (k141_17_124 and k141_30_9 and k141_39_408 and k141_57_68 and k141_62_27)

3. B-ketoacyl synthetase (n-C18:1)
   Acetyl-CoA + 22 H+ + 8 Malonyl CoA + 15 NADPH => 8 CO2 + 9 CoA + 7 H2O + 15 NADP+ + Octadecenoate (n-C18:1)  (cytosol)
   Genes: (k141_17_124 and k141_39_408 and k141_57_68 and k141_62_27) or (k141_17_124 and k141_30_9 and k141_39_408 and k141_57_68 and k141_62_27)

4. B-ketoacyl synthetase (n-C16:1)
   Acetyl-CoA + 19 H+ + 7 Malonyl CoA + 13 NADPH => 7 CO2 + 8 CoA + 6 H2O + Hexadecenoate (n-C16:1) + 13 NADP+  (cytosol)
   Genes: (k141_17_124 and k141_39_408 and k141_57_68 and k141_62_27) or (k141_17_124 and k141_30_9 and k141_39_408 and k141_57_68 and k141_62_27)

Genes: k141_17_124, k141_28_49, k141_39_401, k141_39_408, k141_62_27, k141_57_68, k141_30_9